One subsystem of 817.86 (emmamglass/PATHGENN), a genome-scale metabolic model of Bacteroides fragilis: 8 reactions and 17 genes.
The model file names no subsystems; reactions are grouped by the subsystem or pathway that their identifiers have in BiGG, VMH, KEGG or MetaCyc, so a group may be only a fragment of its pathway.
The model names genes by KEGG entries, such as pdn:HMPREF9137_0302. These are probably homologs, not this organism's own genes.

1. Hydroxymethylpyrimidine Kinase (Phosphorylating), EC 2.7.1.49
   Toxopyrimidine + ATP ⇌ ADP + H+ + 4-Amino-5-phosphomethyl-2-methylpyrimidine  (cytosol)
   Genes: pdn:HMPREF9137_0302 or pro:HMPREF0669_01622 or peo:AS203_08770 or bfs:BF9343_2270 or pru:PRU_2766 or pfus:ADJ77_06950 or pdt:Prede_1751

2. Hydroxymethylpyrimidine Phosphokinase, EC 2.7.4.7
   4-Amino-5-phosphomethyl-2-methylpyrimidine + ATP ⇌ ADP + 4-Amino-2-methyl-5-diphosphomethylpyrimidine  (cytosol)
   Genes: pdn:HMPREF9137_0302 or pro:HMPREF0669_01622 or peo:AS203_08770 or bfs:BF9343_2270 or pru:PRU_2766 or pfus:ADJ77_06950 or pdt:Prede_1751

3. Tmp-Ppase, EC 2.5.1.3
   4-Methyl-5--2-phosphoethyl-thiazole + 4-Amino-2-methyl-5-diphosphomethylpyrimidine + H+ ⇌ Thiamine phosphate + PPi  (cytosol)
   Genes: bfs:BF9343_2477 or bfr:BF2535

4. Rxnqt-4191.D, EC 3.1.3.-, 3.1.3.100, 3.1.3.2
   H2O + Thiamine phosphate → Phosphate + H+ + Thiamin  (cytosol)
   Genes: llm:llmg_1854 or bfr:BF0688 or bfr:BF0480 or psuu:Psuf_007680

5. Thiamine Pyrophosphokinase, EC 2.7.6.2
   Thiamin + ATP ⇌ AMP + TPP + H+  (cytosol)
   Genes: bfg:BF638R_0609

6. Thiamin Diphosphate Phosphohydrolase, EC 3.6.1.15
   H2O + TPP ⇌ Phosphate + H+ + Thiamine phosphate  (cytosol)
   Genes: bfr:BF0688 or psuu:Psuf_007680

7. ATP:thiamin-phosphate phosphotransferase, EC 2.7.4.16
   ATP + Thiamine phosphate → ADP + TPP  (cytosol)
   Genes: bfs:BF9343_3190

8. 1-Deoxy-D-Xylulose-5-Phosphate Synthase, EC 2.2.1.7
   Pyruvate + H+ + Glyceraldehyde3-phosphate → CO2 + 1-deoxy-D-xylulose5-phosphate  (cytosol)
   Genes: bfg:BF638R_0854 or bfs:BF9343_4007

Genes: bfg:BF638R_0609, bfs:BF9343_2477, bfr:BF2535, llm:llmg_1854, bfr:BF0688, bfr:BF0480, psuu:Psuf_007680, pdn:HMPREF9137_0302, pro:HMPREF0669_01622, peo:AS203_08770, bfs:BF9343_2270, pru:PRU_2766, pfus:ADJ77_06950, pdt:Prede_1751, bfs:BF9343_3190, bfg:BF638R_0854, bfs:BF9343_4007

Subsystem: Thiamine metabolism